Path2Models BMID000000141324: Starch and sucrose metabolism
Organism: Salmonella paratyphi A (strain AKU_12601)
32 reactions and 41 genes.
The model assigns no subsystems; reactions are grouped by the KEGG pathway of their KEGG reaction, so a group may be only a fragment of its pathway. Arrows are two-way because the pipeline did not curate directions.

1. alpha-D-Glucose 6-phosphate ketol-isomerase (MNXR35757_i), EC 5.3.1.9
   beta-D-fructofuranose 6-phosphate(2-) <-> alpha-D-glucose 6-phosphate(2-)  (intracellular)
   Genes: SSPA3747 or MetaCyc_GH9O_5189_MONOMER
   KEGG R02740

2. alpha-D-Glucose 1-phosphate 1,6-phosphomutase (MNXR34277_i), EC 5.4.2.10, 5.4.2.2, 5.4.2.5, 5.4.2.6, 5.4.2.8
   alpha-D-glucose 6-phosphate(2-) <-> alpha-D-glucose 1-phosphate(2-)  (intracellular)
   Genes: SSPA1904 or MetaCyc_GH9O_2836_MONOMER
   KEGG R00959

3. UTP:alpha-D-glucose-1-phosphate uridylyltransferase (MNXR37123_i), EC 2.7.7.9
   H(+) + diphosphate(3-) + UDP-D-glucose(2-) <-> H(+) + UTP (3-) + alpha-D-glucose 1-phosphate(2-)  (intracellular)
   Genes: SSPA1045 or MetaCyc_GH9O_930_MONOMER or MetaCyc_GH9O_1487_MONOMER
   KEGG R00289

4. UDP-glucose glucophosphohydrolase (MNXR39729_i), EC 3.6.1.45, 3.6.1.8, 3.6.1.9
   H2O + UDP-D-glucose(2-) <-> 2 H(+) + UMP(2-) + alpha-D-glucose 1-phosphate(2-)  (intracellular)
   Genes: SSPA2618
   KEGG R00287

5. CTP:alpha-D-glucose-1-phosphate cytidylyltransferase (MNXR33817_i), EC 2.7.7.33
   H(+) + diphosphate(3-) + CDP-D-glucose(2-) <-> H(+) + CTP(3-) + alpha-D-glucose 1-phosphate(2-)  (intracellular)
   Genes: SSPA0728
   KEGG R00956

6. ATP:alpha-D-glucose-1-phosphate adenylyltransferase (MNXR33815_i), EC 2.7.7.27
   H(+) + ATP + alpha-D-glucose 1-phosphate(2-) <-> diphosphate(3-) + ADP-D-glucose  (intracellular)
   Genes: SSPA3162 or MetaCyc_GH9O_4380_MONOMER
   KEGG R00948

7. ADP-glucose:1,4-alpha-D-glucan 4-alpha-D-glucosyltransferase (MNXR59368_i), EC 2.4.1.21
   linear maltodextrin + ADP <-> ADP-D-glucose + linear maltodextrin  (intracellular)
   Genes: SSPA3161
   KEGG R02421, R06049

8. 1,4-alpha-D-Glucan:1,4-alpha-D-glucan 6-alpha-D-(1,4-alpha-D-glucano)-transferase (MNXR59322_i), EC 2.4.1.18
   linear maltodextrin <-> starch  (intracellular)
   Genes: SSPA3164
   KEGG R02110, R06186

9. 1,4-alpha-D-Glucan glucanohydrolase (MNXR14946_i), EC 3.2.1.1
   starch <-> starch + H2O  (intracellular)
   Genes: SSPA0846 or SSPA3282
   KEGG R02108, R06209

10. 1,4-alpha-D-Glucan:orthophosphate alpha-D-glucosyltransferase (MNXR59323_i), EC 2.4.1.1
   linear maltodextrin + alpha-D-glucose 1-phosphate(2-) <-> starch + phosphate  (intracellular)
   Genes: SSPA3154 or SSPA3160
   KEGG R02111, R06185

11. R09995 (MNXR61295_i)
   alpha,alpha-trehalose <-> starch  (intracellular)
   Genes: SSPA1218 or SSPA1219 or SSPA3163
   KEGG R09995

12. 1,4-alpha-D-Glucan:1,4-alpha-D-glucan 4-alpha-D-glycosyltransferase (MNXR59801_i), EC 2.4.1.25
   maltose <-> D-glucopyranose + linear maltodextrin  (intracellular)
   Genes: SSPA3153 or SSPA2165 or SSPA3590
   KEGG R05196, R06069

13. alpha,alpha-trehalose glucohydrolase (MNXR5123_i), EC 3.2.1.28
   alpha,alpha-trehalose + H2O <-> 2 D-glucopyranose  (intracellular)
   Genes: SSPA1005 or SSPA3231
   KEGG R00010, R06103

14. alpha,alpha-Trehalose-6-phosphate phosphoglucohydrolase (MNXR55962_i), EC 3.2.1.122, 3.2.1.93
   H2O + alpha,alpha-trehalose 6-phosphate(2-) <-> D-glucopyranose + beta-D-glucose 6-phosphate(2-)  (intracellular)
   Genes: SSPA3952
   KEGG R00837, R06113

15. beta-D-Glucose 1-phosphate 1,6-phosphomutase (MNXR6562_i), EC 5.4.2.6
   beta-D-glucose 1-phosphate(2-) <-> beta-D-glucose 6-phosphate(2-)  (intracellular)
   KEGG R02728

16. D-Glucose-1-phosphate:D-glucose-1-phosphate 6-phosphotransferase (MNXR35545_i), EC 2.7.1.41
   alpha-D-glucose 1,6-bisphosphate(4-) + alpha-D-glucose <-> 2 alpha-D-glucose 1-phosphate(2-)  (intracellular)
   Genes: SSPA1611
   KEGG R00960

17. ATP:alpha-D-glucose 6-phosphotransferase (MNXR14890_i), EC 2.7.1.1, 2.7.1.2
   H(+) + alpha-D-glucose 6-phosphate(2-) + ADP <-> ATP + alpha-D-glucose  (intracellular)
   Genes: SSPA0424
   KEGG R01786

18. sucrose alpha-glucohydrolase (MNXR11052_i), EC 3.2.1.20, 3.2.1.21, 3.2.1.22, 3.2.1.26, 3.2.1.48
   sucrose + H2O <-> beta-D-fructofuranose + alpha-D-glucose  (intracellular)
   Genes: SSPA2165 or SSPA3590
   KEGG R00802, R06088

19. D-Glucoside glucohydrolase (MNXR59493_i), EC 3.2.1.21
   H2O + D-glucoside <-> a primary alcohol + alpha-D-glucose  (intracellular)
   Genes: SSPA0644
   KEGG R03527

20. maltose glucohydrolase (MNXR14508_i), EC 3.2.1.20
   maltose + H2O <-> 2 alpha-D-glucose  (intracellular)
   Genes: SSPA2165 or SSPA3590 or SSPA3153
   KEGG R00028, R06084

21. alpha-D-Glucose 6-phosphate phosphohydrolase (MNXR14892_i), EC 3.1.3.9
   H2O + alpha-D-glucose 6-phosphate(2-) <-> phosphate + alpha-D-glucose  (intracellular)
   Genes: SSPA0424
   KEGG R01788

22. ATP:D-fructose 6-phosphotransferase (MNXR35952_i), EC 2.7.1.1, 2.7.1.4
   H(+) + ADP + beta-D-fructofuranose 6-phosphate(2-) <-> beta-D-fructofuranose + ATP  (intracellular)
   Genes: SSPA2173 or SSPA3637
   KEGG R00760, R00867

23. UDPglucose:D-glucose-6-phosphate 1-alpha-D-glucosyltransferase (MNXR59394_i), EC 2.4.1.15
   H(+) + UDP + alpha,alpha-trehalose 6-phosphate(2-) <-> alpha-D-glucose 6-phosphate(2-) + UDP-D-glucose(2-)  (intracellular)
   Genes: SSPA0875 or MetaCyc_GH9O_1228_MONOMER
   KEGG R02737, R06226

24. UDP-glucose:NAD+ 6-oxidoreductase (MNXR24865_i), EC 1.1.1.22
   H2O + UDP-D-glucose(2-) + 2 NAD(+) <-> 3 H(+) + 2 NADH(2-) + UDP-alpha-D-glucuronate(3-)  (intracellular)
   Genes: SSPA0741
   KEGG R00286

25. Pectin pectylhydrolase (MNXR35715_i), EC 3.1.1.11
   H2O + a pectin <-> methanol + Pectate  (intracellular)
   Genes: SSPA1833
   KEGG R02362, R06250

26. protein-Npi-phospho-L-histidine:sugar phosphotransferase (MNXR59190_i), EC 2.7.1.69
   2 H(+) + Sucrose 6-phosphate + Protein histidine <-> sucrose + Protein N(pi)-phospho-L-histidine  (intracellular)
   Genes: SSPA0280
   KEGG R00811

27. R02780 (MNXR15148_i), EC 2.7.1.69
   2 H(+) + alpha,alpha-trehalose 6-phosphate(2-) + Protein histidine <-> alpha,alpha-trehalose + Protein N(pi)-phospho-L-histidine  (intracellular)
   Genes: SSPA0405 or SSPA3953
   KEGG R02780, R06229

28. Protein-N(pai)-phosphohistidine:sugar N(pai)-phosphotransferase (MNXR15560_i), EC 2.7.1.69
   2 H(+) + maltose 6'-phosphate(2-) + Protein histidine <-> maltose + Protein N(pi)-phospho-L-histidine  (intracellular)
   Genes: SSPA0405
   KEGG R04111, R06236

29. Trehalose-6-phosphate phosphohydrolase (MNXR5121_i), EC 3.1.3.12
   H2O + alpha,alpha-trehalose 6-phosphate(2-) <-> alpha,alpha-trehalose + phosphate  (intracellular)
   Genes: SSPA0874 or MetaCyc_GH9O_1227_MONOMER
   KEGG R02778, R06228

30. 1,4-beta-D-Glucan glucohydrolase (MNXR35780_i), EC 3.2.1.21
   H2O + Cellulose <-> beta-D-glucose + Cellulose  (intracellular)
   Genes: SSPA0644
   KEGG R02887, R06077

31. cellobiose glucohydrolase (MNXR14507_i), EC 3.2.1.21
   H2O + cellobiose <-> 2 beta-D-glucose  (intracellular)
   Genes: SSPA0644
   KEGG R00026

32. 1,4-(1,3;1,4)-beta-D-Glucan 4-glucanohydrolase (MNXR35779_i), EC 3.2.1.4, 3.2.1.91
   H2O + Cellulose <-> cellobiose + Cellulose  (intracellular)
   Genes: SSPA3243
   KEGG R02886

Genes: SSPA3747, MetaCyc_GH9O_5189_MONOMER, SSPA1904, MetaCyc_GH9O_2836_MONOMER, SSPA0424, SSPA1045, MetaCyc_GH9O_930_MONOMER, MetaCyc_GH9O_1487_MONOMER, SSPA0741, SSPA1833, SSPA2173, SSPA3637, SSPA2618, SSPA0644, SSPA2165, SSPA3590, SSPA3243, SSPA0280, SSPA0728, SSPA0875, MetaCyc_GH9O_1228_MONOMER, SSPA3162, MetaCyc_GH9O_4380_MONOMER, SSPA3164, SSPA0874, MetaCyc_GH9O_1227_MONOMER, SSPA1005, SSPA3231, SSPA3952, SSPA0846, SSPA3282, SSPA3153, SSPA3154, SSPA3160, SSPA3161, SSPA0405, SSPA3953, SSPA1218, SSPA1219, SSPA3163, SSPA1611